Water-water cycle in an organism or community that the file does not name
Subsystem of Model Exported from COBRA Toolbox (emilpaulitz/PCM), a genome-scale metabolic model of an organism or community that the file does not name. It holds 8 reactions and 47 genes.

1. NADH:monodehydroascorbate oxidoreductase (R00095), EC 1.6.5.4
   NADH + H+, proton + 2 Monodehydroascorbate => NAD+ + 2 Ascorbate  (chloroplast)
   Genes: ATAre_1_1G55850
   Rhea 14581, 14582; KEGG R00095; MetaNetX MNXR191863

2. L-ascorbate:hydrogen-peroxide oxidoreductase (R00644), EC 1.11.1.11
   Hydrogen peroxide + Ascorbate => 2 H2O, water + Dehydroascorbate  (chloroplast)
   Genes: ATAre_1_1G68400
   KEGG R00644; MetaNetX MNXR191907

3. photosystem II (PSII_h), EC 1.10.3.9
   2 H2O, water [chloroplast] + 4 H+, proton [chloroplast] + 4 Photon [chloroplast] + 2 Plastoquinone-9 [chloroplast] => O2, oxygen [chloroplast] + 2 Plastoquinol-9 [chloroplast] + 4 H+, proton [thylakoidLumen]
   Genes: (ATAre_1_1G15530 and ATAre_1_1G42150 and ATAre_1_1G59420 and ATAre_1_1G69920 and ATAre_1_2G13760 and ATAre_1_2G29010 and ATAre_1_3G30130 and ATAre_1_3G45930 and ATAre_1_4G14150 and AtCg00020 and AtCg00070 and AtCg00080 and AtCg00220 and AtCg00270 and AtCg00280 and AtCg00300 and AtCg00550 and AtCg00560 and AtCg00570 and AtCg00580 and AtCg00680 and AtCg00690 and AtCg00700 and AtCg00710) or (ATAre_1_1G15530 and ATAre_1_1G42150 and ATAre_1_1G59420 and ATAre_1_1G69920 and ATAre_1_2G13760 and ATAre_1_2G29010 and ATAre_1_3G30130 and ATAre_1_3G45930 and ATAre_1_4G28070 and AtCg00020 and AtCg00070 and AtCg00080 and AtCg00220 and AtCg00270 and AtCg00280 and AtCg00300 and AtCg00550 and AtCg00560 and AtCg00570 and AtCg00580 and AtCg00680 and AtCg00690 and AtCg00700 and AtCg00710) or (ATAre_1_1G15530 and ATAre_1_1G42150 and ATAre_1_1G59420 and ATAre_1_1G69920 and ATAre_1_2G13760 and ATAre_1_2G29010 and ATAre_1_3G30130 and ATAre_1_4G14150 and ATAre_1_5G64280 and AtCg00020 and AtCg00070 and AtCg00080 and AtCg00220 and AtCg00270 and AtCg00280 and AtCg00300 and AtCg00550 and AtCg00560 and AtCg00570 and AtCg00580 and AtCg00680 and AtCg00690 and AtCg00700 and AtCg00710) or (ATAre_1_1G15530 and ATAre_1_1G42150 and ATAre_1_1G59420 and ATAre_1_1G69920 and ATAre_1_2G13760 and ATAre_1_2G29010 and ATAre_1_3G30130 and ATAre_1_4G28070 and ATAre_1_5G64280 and AtCg00020 and AtCg00070 and AtCg00080 and AtCg00220 and AtCg00270 and AtCg00280 and AtCg00300 and AtCg00550 and AtCg00560 and AtCg00570 and AtCg00580 and AtCg00680 and AtCg00690 and AtCg00700 and AtCg00710)
   KEGG R09503; MetaNetX MNXR112923

4. superoxide:superoxide oxidoreductase (R00275), EC 1.15.1.1
   2 H+, proton + 2 Superoxide <=> O2, oxygen + Hydrogen peroxide  (chloroplast)
   Genes: ATAre_1_2G26870
   Rhea 20696, 20697; KEGG R00275; MetaNetX MNXR191196

5. Mehler reaction, oxygen reduction from PSI (O2redPSI_h), EC 1.97.1.12
   O2, oxygen + Reduced ferredoxin => Oxidized ferredoxin + Superoxide  (chloroplast)
   Genes: (ATAre_1_1G12140 and ATAre_1_1G17220 and ATAre_1_1G36790 and ATAre_1_1G37720 and ATAre_1_1G46970 and ATAre_1_1G49480 and ATAre_1_2G19700 and ATAre_1_2G44870 and ATAre_1_4G19720 and ATAre_1_5G61690 and AtCg00340 and AtCg00350 and AtCg00510 and AtCg00630 and AtCg01060) or (ATAre_1_1G12140 and ATAre_1_1G17220 and ATAre_1_1G36790 and ATAre_1_1G37720 and ATAre_1_1G49480 and ATAre_1_2G19700 and ATAre_1_2G44870 and ATAre_1_3G25170 and ATAre_1_4G19720 and ATAre_1_5G61690 and AtCg00340 and AtCg00350 and AtCg00510 and AtCg00630 and AtCg01060) or (ATAre_1_1G12140 and ATAre_1_1G17220 and ATAre_1_1G36790 and ATAre_1_1G37720 and ATAre_1_1G46970 and ATAre_1_1G49480 and ATAre_1_2G44870 and ATAre_1_4G19720 and ATAre_1_4G35530 and ATAre_1_5G61690 and AtCg00340 and AtCg00350 and AtCg00510 and AtCg00630 and AtCg01060) or (ATAre_1_1G17220 and ATAre_1_1G36790 and ATAre_1_1G37720 and ATAre_1_1G46970 and ATAre_1_1G49480 and ATAre_1_2G19700 and ATAre_1_2G44870 and ATAre_1_4G13030 and ATAre_1_4G19720 and ATAre_1_5G61690 and AtCg00340 and AtCg00350 and AtCg00510 and AtCg00630 and AtCg01060) or (ATAre_1_1G12140 and ATAre_1_1G17220 and ATAre_1_1G36790 and ATAre_1_1G37720 and ATAre_1_1G49480 and ATAre_1_2G44870 and ATAre_1_3G25170 and ATAre_1_4G19720 and ATAre_1_4G35530 and ATAre_1_5G61690 and AtCg00340 and AtCg00350 and AtCg00510 and AtCg00630 and AtCg01060) or (ATAre_1_1G17220 and ATAre_1_1G36790 and ATAre_1_1G37720 and ATAre_1_1G49480 and ATAre_1_2G19700 and ATAre_1_2G44870 and ATAre_1_3G25170 and ATAre_1_4G13030 and ATAre_1_4G19720 and ATAre_1_5G61690 and AtCg00340 and AtCg00350 and AtCg00510 and AtCg00630 and AtCg01060) or (ATAre_1_1G17220 and ATAre_1_1G36790 and ATAre_1_1G37720 and ATAre_1_1G46970 and ATAre_1_1G49480 and ATAre_1_2G44870 and ATAre_1_4G13030 and ATAre_1_4G19720 and ATAre_1_4G35530 and ATAre_1_5G61690 and AtCg00340 and AtCg00350 and AtCg00510 and AtCg00630 and AtCg01060) or (ATAre_1_1G17220 and ATAre_1_1G36790 and ATAre_1_1G37720 and ATAre_1_1G49480 and ATAre_1_2G44870 and ATAre_1_3G25170 and ATAre_1_4G13030 and ATAre_1_4G19720 and ATAre_1_4G35530 and ATAre_1_5G61690 and AtCg00340 and AtCg00350 and AtCg00510 and AtCg00630 and AtCg01060)

6. photosystem I (PSI_h), EC 1.97.1.12
   Oxidized ferredoxin + Photon + Reduced plastocyanin => Reduced ferredoxin + Oxidized plastocyanin  (chloroplast)
   Genes: (ATAre_1_1G12140 and ATAre_1_1G17220 and ATAre_1_1G36790 and ATAre_1_1G37720 and ATAre_1_1G46970 and ATAre_1_1G49480 and ATAre_1_2G19700 and ATAre_1_2G44870 and ATAre_1_4G19720 and ATAre_1_5G61690 and AtCg00340 and AtCg00350 and AtCg00510 and AtCg00630 and AtCg01060) or (ATAre_1_1G12140 and ATAre_1_1G17220 and ATAre_1_1G36790 and ATAre_1_1G37720 and ATAre_1_1G49480 and ATAre_1_2G19700 and ATAre_1_2G44870 and ATAre_1_3G25170 and ATAre_1_4G19720 and ATAre_1_5G61690 and AtCg00340 and AtCg00350 and AtCg00510 and AtCg00630 and AtCg01060) or (ATAre_1_1G12140 and ATAre_1_1G17220 and ATAre_1_1G36790 and ATAre_1_1G37720 and ATAre_1_1G46970 and ATAre_1_1G49480 and ATAre_1_2G44870 and ATAre_1_4G19720 and ATAre_1_4G35530 and ATAre_1_5G61690 and AtCg00340 and AtCg00350 and AtCg00510 and AtCg00630 and AtCg01060) or (ATAre_1_1G17220 and ATAre_1_1G36790 and ATAre_1_1G37720 and ATAre_1_1G46970 and ATAre_1_1G49480 and ATAre_1_2G19700 and ATAre_1_2G44870 and ATAre_1_4G13030 and ATAre_1_4G19720 and ATAre_1_5G61690 and AtCg00340 and AtCg00350 and AtCg00510 and AtCg00630 and AtCg01060) or (ATAre_1_1G12140 and ATAre_1_1G17220 and ATAre_1_1G36790 and ATAre_1_1G37720 and ATAre_1_1G49480 and ATAre_1_2G44870 and ATAre_1_3G25170 and ATAre_1_4G19720 and ATAre_1_4G35530 and ATAre_1_5G61690 and AtCg00340 and AtCg00350 and AtCg00510 and AtCg00630 and AtCg01060) or (ATAre_1_1G17220 and ATAre_1_1G36790 and ATAre_1_1G37720 and ATAre_1_1G49480 and ATAre_1_2G19700 and ATAre_1_2G44870 and ATAre_1_3G25170 and ATAre_1_4G13030 and ATAre_1_4G19720 and ATAre_1_5G61690 and AtCg00340 and AtCg00350 and AtCg00510 and AtCg00630 and AtCg01060) or (ATAre_1_1G17220 and ATAre_1_1G36790 and ATAre_1_1G37720 and ATAre_1_1G46970 and ATAre_1_1G49480 and ATAre_1_2G44870 and ATAre_1_4G13030 and ATAre_1_4G19720 and ATAre_1_4G35530 and ATAre_1_5G61690 and AtCg00340 and AtCg00350 and AtCg00510 and AtCg00630 and AtCg01060) or (ATAre_1_1G17220 and ATAre_1_1G36790 and ATAre_1_1G37720 and ATAre_1_1G49480 and ATAre_1_2G44870 and ATAre_1_3G25170 and ATAre_1_4G13030 and ATAre_1_4G19720 and ATAre_1_4G35530 and ATAre_1_5G61690 and AtCg00340 and AtCg00350 and AtCg00510 and AtCg00630 and AtCg01060)
   KEGG R09542; MetaNetX MNXR112961

7. rxn02280 (R03186), EC 1.11.1.11
   2 Monodehydroascorbate <=> Ascorbate + Dehydroascorbate  (chloroplast)
   Genes: ATAre_1_1G68400
   KEGG R03186; MetaNetX MNXR191896

8. L-ascorbate peroxidase (R09540), EC 1.11.1.11
   Hydrogen peroxide + 2 Ascorbate => 2 H2O, water + 2 Monodehydroascorbate  (chloroplast)
   Genes: ATAre_1_1G68400
   Rhea 30263, 30264; KEGG R09540; MetaNetX MNXR191867